AGORA2 Staphylococcus aureus M1510: Reactions with no subsystem
Organism: Staphylococcus aureus M1510
15 reactions and 20 genes.

1. ATP synthase (four protons for one ATP), EC 3.6.3.14
   ADP [cytosol] + 4 H+ [extracellular space] + phosphate [cytosol] => ATP [cytosol] + H2O [cytosol] + 3 H+ [cytosol]
   Genes: WWS_RS14705 and WWS_RS14695 and WWS_RS14685 and WWS_RS14700 and unknown genes and WWS_RS14690

2. cytochrome oxidase bd (ubiquinol-8: 2 protons), EC 1.10.3.14
   2 H+ [cytosol] + 0.5 O2 [cytosol] + Ubiquinol-8 [cytosol] => H2O [cytosol] + 2 H+ [extracellular space] + Ubiquinone-8 [cytosol]
   Genes: 1169277.3.948.peg or 1169277.3.949.peg

3. hydrogenase (ubiquinone-8: 2 protons), EC 1.12.99.6
   Hydrogen [cytosol] + 2 H+ [cytosol] + Ubiquinone-8 [cytosol] => 2 H+ [extracellular space] + Ubiquinol-8 [cytosol]
   Genes: unknown genes and WWS_RS08915 and unknown genes

4. NADH dehydrogenase (ubiquinone-8 ), EC 1.6.5.3
   H+ + NADH + Ubiquinone-8 => NAD+ + Ubiquinol-8  (cytosol)
   Genes: (WWS_RS08205 or WWS_RS08190) or WWS_RS05990

5. Nitrate reductase (Ubiquinol-8), EC 1.7.99.4
   2 H+ [cytosol] + Nitrate [cytosol] + Ubiquinol-8 [cytosol] => H2O [cytosol] + 2 H+ [extracellular space] + Nitrite [cytosol] + Ubiquinone-8 [cytosol]
   Genes: 1169277.3.2386_3.peg or 1169277.3.2387_4.peg or 1169277.3.2388_2.peg or 1169277.3.2389_1.peg

6. nitrite Reductase (NADH), EC 1.7.1.15
   5 H+ + 3 NADH + Nitrite => 2 H2O + 3 NAD+ + Ammonium  (cytosol)
   Genes: 1169277.3.2392_49.peg

7. Nitrite reductase (NADP), EC 1.7.1.4
   5 H+ + 3 NADPH + Nitrite => 2 H2O + 3 NADP+ + Ammonium  (cytosol)
   Genes: 1169277.3.2392_49.peg

8. Cytochrome oxidase, proton pump (Menaquinol), EC 1.10.3.12
   4 H+ [cytosol] + Menaquinol 8 [cytosol] + 0.5 O2 [cytosol] => H2O [cytosol] + 4 H+ [extracellular space] + Menaquinone 8 [cytosol]
   Genes: 1169277.3.920_10.peg or 1169277.3.921_9.peg or 1169277.3.922_11.peg or 1169277.3.923_12.peg

9. NADH dehydrogenase (menaquinone-8 & 0 protons), EC 1.6.5.3
   H+ + Menaquinone 8 + NADH => Menaquinol 8 + NAD+  (cytosol)
   Genes: (WWS_RS08190 or WWS_RS08205) or WWS_RS05990

10. cytochrome oxidase bd (menaquinol-8: 2 protons), EC 1.10.3.12
   2 H+ [cytosol] + Menaquinol 8 [cytosol] + 0.5 O2 [cytosol] => H2O [cytosol] + 2 H+ [extracellular space] + Menaquinone 8 [cytosol]
   Genes: 1169277.3.948.peg or 1169277.3.949.peg

11. bio1
   0.0079397 10-Formyltetrahydrofolate + 0.0079397 2-Demethylmenaquinone 8 + 0.0079397 5-Methyltetrahydrofolate + 0.0079397 acyl carrier protein + 0.0018061 Peptidoglycan polymer (n subunits) + 0.0079397 Adenosylcobalamin + 0.0018061 Anteisoheptadecanoyllipoteichoic acid (n=24), linked, unsubstituted + 0.0018061 Anteisoheptadecanoyllipoteichoic acid (n=24), linked, N-acetyl-D-glucosamine + 0.0018061 Anteisoheptadecanoyllipoteichoic acid (n=24), linked, D-alanine substituted + 0.0018061 Anteisoheptadecanoyllipoteichoic acid (n=24), linked, glucose substituted + 0.26756 L-alanine + 0.0079397 S-Adenosyl-L-methionine + 0.1934 L-arginine + 0.14833 L-asparagine + 0.14833 L-aspartate + 41.2914 ATP + 0.0079397 calcium(2+) + 0.0079397 Chloride + 0.0085871 cardiolipin (tetraoctadecanoyl, n-C18:0) + 0.0085871 cardiolipin (14-methyl-hexadecanoyl, anteiso-C17) + 0.0085871 cardiolipin (15-methyl-hexadecanoyl, iso-C17) + 0.0079397 CoA + 0.0079397 Co2+ + 0.026124 CTP + 0.0079397 Cu2+ + 0.056954 L-cysteine + 0.018008 dATP + 0.0088698 dCTP + 0.0088698 dGTP + DNA replication + 0.018008 dTTP + 0.0079397 FAD + 0.0079397 Fe2+ + 0.0079397 Fe3+ + 0.261 L-glutamine + 0.261 L-glutamate + 0.40933 Glycine + 0.0018061 glycerol teichoic acid (n=45), linked, unsubstituted + 0.0018061 glycerol teichoic acid (n=45), linked, D-ala substituted + 0.0018061 glycerol teichoic acid (n=45), linked, glucose substituted + 0.0079397 Reduced glutathione + 0.042403 GTP + 41.257 H+ + 0.081948 L-histidine + 0.0018061 Isoheptadecanoyllipoteichoic acid (n=24), linked, unsubstituted + 0.0018061 Isoheptadecanoyllipoteichoic acid (n=24), linked, N-acetyl-D-glucosamine + 0.0018061 Isoheptadecanoyllipoteichoic acid (n=24), linked, D-alanine substituted + 0.0018061 Isoheptadecanoyllipoteichoic acid (n=24), linked, glucose substituted + 0.27043 L-isoleucine + 0.0079397 potassium + 0.34746 L-leucine + 0.3237 L-lysine + 0.1135 L-methionine + 0.0079397 magnesium + 0.0079397 Mn2+ + 0.0079397 Menaquinone 8 + 0.0079397 NAD+ + 0.0079397 NADP+ + 0.0085871 phosphatidylethanolamine (dioctadecanoyl, n-C18:0) + 0.0085871 Phosphatidylethanolamine (14-methyl-hexadecanoyl, anteiso-C17) + 0.0085871 Phosphatidylethanolamine (15-methyl-hexadecanoyl, iso-C17) + 0.0085871 Phosphatidylglycerol (dioctadecanoyl, n-C18:0) + 0.0085871 Phosphatidylglycerol (14-methyl-hexadecanoyl, anteiso-C17) + 0.0085871 Phosphatidylglycerol (15-methyl-hexadecanoyl, iso-C17) + 0.17619 L-phenylalanine + 0.0079397 Protoheme + 0.16103 L-proline + Protein biosynthesis + 0.0079397 Putrescine + 0.0079397 Pyridoxal 5-phosphate + 0.0079397 Ubiquinone-8 + 0.0079397 Riboflavin + RNA transcription + 0.21675 L-serine + 0.0079397 Siroheme + 0.0079397 sulfate + 0.0079397 Spermidine + 0.0018061 Stearoyllipoteichoic acid (n=24), linked, unsubstituted + 0.0018061 Stearoyllipoteichoic acid (n=24), linked, N-acetyl-D-glucosamine + 0.0018061 Stearoyllipoteichoic acid (n=24), linked, D-alanine substituted + 0.0018061 Stearoyllipoteichoic acid (n=24), linked, glucose substituted + 0.0018061 minor teichoic acid (acetylgalactosamine glucose phosphate, n=30) + 0.001806 teichuronic acid (GlcA + GalNac, 45 repeating unit) + 0.0079397 5,6,7,8-Tetrahydrofolate + 0.0079397 Thiamine diphosphate + 0.18684 L-threonine + 0.054496 L-tryptophan + 0.11104 L-tyrosine + 0.0018061 Undecaprenyl diphosphate + 0.001806 UDP-D-glucuronate + 0.028225 UTP + 0.30772 L-valine + 0.0079397 Zinc => 0.0072242 Peptidoglycan polymer (n-1 subunits) + 41.257 ADP + 0.0079397 apoprotein + Produced biomass + 0.0079397 Cobinamide + 0.0079397 5,6-Dimethylbenzimidazole + 45.354 H2O + 41.2491 phosphate + 0.1849 Diphosphate  (cytosol)

12. Nitrate reductase (Menaquinol-8), EC 1.7.99.4
   2 H+ [cytosol] + Menaquinol 8 [cytosol] + Nitrate [cytosol] => H2O [cytosol] + 2 H+ [extracellular space] + Menaquinone 8 [cytosol] + Nitrite [cytosol]
   Genes: 1169277.3.2386_3.peg or 1169277.3.2387_4.peg or 1169277.3.2388_2.peg or 1169277.3.2389_1.peg

13. Trimethylamine N-oxide reductase (menaquinol 8), EC 1.6.6.9
   H+ + Menaquinol 8 + Trimethylamine N-oxide => H2O + Menaquinone 8 + trimethylamine  (cytosol)

14. NADH dehydrogenase (demethylmenaquinone-8 & 0 protons), EC 1.6.5.3
   2-Demethylmenaquinone 8 + H+ + NADH => 2-Demethylmenaquinol 8 + NAD+  (cytosol)
   Genes: (WWS_RS08190 or WWS_RS08205) or WWS_RS05990

15. Trimethylamine N-oxide reductase (demethylmenaquinol 8), EC 1.6.6.9
   2-Demethylmenaquinol 8 + H+ + Trimethylamine N-oxide => 2-Demethylmenaquinone 8 + H2O + trimethylamine  (cytosol)

Genes: WWS_RS14705, WWS_RS14695, WWS_RS14685, WWS_RS14700, WWS_RS14690, 1169277.3.920_10.peg, 1169277.3.921_9.peg, 1169277.3.922_11.peg, 1169277.3.923_12.peg, 1169277.3.948.peg, 1169277.3.949.peg, WWS_RS08915, WWS_RS08190, WWS_RS08205, WWS_RS05990, 1169277.3.2386_3.peg, 1169277.3.2387_4.peg, 1169277.3.2388_2.peg, 1169277.3.2389_1.peg, 1169277.3.2392_49.peg